D-Glutamine and D-glutamate metabolism in Gardnerella vaginalis
Subsystem of 2702.471 (emmamglass/bacterialvaginosis_interactions), a genome-scale metabolic model of Gardnerella vaginalis. It holds 3 reactions and 5 genes.
The model file names no subsystems; reactions are grouped by the subsystem or pathway that their identifiers have in BiGG, VMH, KEGG or MetaCyc, so a group may be only a fragment of its pathway.
Identifiers like gva:HMPREF0424_0440 are KEGG genes, often of other species, which seem to stand in for this genome's matching genes.

1. Glutamate Racemase, EC 5.1.1.3
   L-Glutamate <=> D-Glutamate  (cytosol)
   Genes: gva:HMPREF0424_0440

2. UDP-N-acetylmuramoyl-L-alanine:D-glutamate ligase(ADP-forming), EC 6.3.2.9
   UDP-N-acetylmuramoyl-L-alanine + D-Glutamate + ATP => UDP-N-acetylmuramoyl-L-alanyl-D-glutamate + ADP + Phosphate + H+  (cytosol)
   Genes: jli:EXU32_08840 or gvg:HMPREF0421_20472

3. UDP-N-acetylmuramate:L-alanine ligase (ADP-forming), EC 6.3.2.8
   UDP-MurNAc + ATP + L-Alanine => ADP + Phosphate + H+ + UDP-N-acetylmuramoyl-L-alanine  (cytosol)
   Genes: ndk:I601_2734 or gvg:HMPREF0421_20475